One subsystem of AGORA2 Streptococcus mutans 3SN1, a genome-scale metabolic model of Streptococcus mutans 3SN1, version 2.01: 171 reactions and 124 genes.

reaction | equation | compartment | EC | gene rule | PMID
Demand for ATP, Cytosolic | ATP + H2O → ADP + H+ + phosphate | cytosol | - | - | -
DNA replication | → DNA replication | cytosol | - | SMU26_RS03865 and (WP_042899453.1 or SMU26_RS07345) and unknown gene and (SMU26_RS04230 or WP_002273112.1) and SMU26_RS08780 and SMU26_RS09195 and (WP_042899448.1 or SMU26_RS05555) and (WP_002263167.1 or SMU26_RS05325) and (dnaA [WP_002262648.1] or SMU26_RS00495) and SMU26_RS03360 and SMU26_RS03720 and SMU26_RS00890 and unknown gene and SMU26_RS07600 and (SMU26_RS04720 or WP_002263999.1 or I6L88_RS00510 [WP_002261867.1]) and (WP_002266856.1 or SMU26_RS02725) and SMU26_RS08800 and SMU26_RS08475 and SMU26_RS08395 and SMU26_RS04045 and SMU26_RS01530 and SMU26_RS00500 and (WP_002262562.1 or SMU26_RS02720) | -
Protein biosynthesis | → Protein biosynthesis | cytosol | - | SMU26_RS03475 and SMU26_RS03210 and SMU26_RS04820 and SMU26_RS03880 and SMU26_RS02165 and SMU26_RS02080 and (SMU26_RS08205 or SMU26_RS00820) and SMU26_RS03955 and SMU26_RS02115 and SMU26_RS00815 and SMU26_RS05570 and SMU26_RS02060 and SMU26_RS02040 and SMU26_RS06445 and SMU26_RS04430 and SMU26_RS09510 and SMU26_RS04425 and SMU26_RS02095 and SMU26_RS06295 and SMU26_RS02045 and SMU26_RS02050 and SMU26_RS02155 and SMU26_RS08195 and SMU26_RS03950 and SMU26_RS02125 and SMU26_RS05405 and SMU26_RS04620 and SMU26_RS02085 and SMU26_RS04725 and SMU26_RS05050 and SMU26_RS07410 and SMU26_RS02070 and SMU26_RS01245 and SMU26_RS02090 and SMU26_RS00665 and SMU26_RS09585 and SMU26_RS03870 and SMU26_RS02150 and SMU26_RS02105 and SMU26_RS02120 and SMU26_RS02030 and SMU26_RS00580 and SMU26_RS00805 and SMU26_RS01540 and SMU26_RS04815 and SMU26_RS00435 and unknown gene and SMU26_RS02025 and SMU26_RS01290 and SMU26_RS08995 and SMU26_RS09015 and SMU26_RS02065 and (SMU26_RS00895 or WP_002272851.1) and SMU26_RS09100 and SMU26_RS04525 and SMU26_RS00680 and SMU26_RS01995 and SMU26_RS05425 and SMU26_RS02055 and SMU26_RS02100 and SMU26_RS08200 and SMU26_RS02110 and SMU26_RS04150 and SMU26_RS05280 and SMU26_RS03080 and SMU26_RS08190 and SMU26_RS02035 and (WP_002272831.1 or SMU26_RS00545) and SMU26_RS02145 and SMU26_RS05230 and SMU26_RS03085 and SMU26_RS05045 and SMU26_RS02075 and SMU26_RS05435 and SMU26_RS05760 and (SMU26_RS00800 or SMU26_RS04175 or SMU26_RS01635) and SMU26_RS04715 | -
RNA transcription | → RNA transcription | cytosol | - | SMU26_RS01730 and SMU26_RS06430 and SMU26_RS06435 and (WP_002262511.1 or SMU26_RS04545) and SMU26_RS02160 and SMU26_RS05550 and (SMU26_RS03860 or WP_002273076.1) and SMU26_RS06310 and SMU26_RS03850 and SMU26_RS02295 and SMU26_RS03845 and unknown genes | -
Boundary reactions, cytosol, leaves the system: 2-(Hydroxymethyl)phenol; 5-Methylthio-D-ribose; S-Adenosyl-4-methylthio-2-oxobutanoate; Hydroquinone; teichuronic acid (GlcA + GalNac, 45 repeating unit).
Boundary reactions, cytosol, both ways: 4,5-dihydroxy-2,3-pentanedione; Produced biomass; Peptidoglycan polymer (n-1 subunits).
Boundary reactions, extracellular space, both ways: meso-2,6-Diaminoheptanedioate; 4-Aminobenzoate; 4-Amino-5-hydroxymethyl-2-methylpyrimidine; 7-Aminoclonazepam; chenodeoxycholate; L-cysteate(1-); Acetate; Acetaldehyde; N-acetyl-D-glucosamine; (R)-Acetoin; Adenine; Adenosylcobalamin; L-alanine; L-alanyl-L-aspartate; L-alanyl-L-glutamine; L-alanyl-L-glutamate; L-alanylglycine; L-alanyl-L-histidine; L-alanyl-L-leucine; L-alanyl-L-threonine; 7-Amino Nitrozepam; L-arabinose; Arbutin; L-arginine; Arsenobetaine; L-aspartate; Biotin; butanesulfonate; benzoate; Benzamide; calcium(2+); Cadmium; cellobiose; L-cysteinylglycine; Chloramphenicol; Choline; Cholate; Choline sulfate; Citrate; Chloride; Carbon dioxide; Co2+; L-Carnitine; crotonobetaine; Cu2+; L-cysteine; Clonazepam; deoxycholic acid; Gemcitabine; 2,2-Difluorodeoxyuridine; glycochenodeoxycholate; Diacetyl; ethanesulfonate; Ethanol; Fe2+; Fe3+; Ferrichrome; Folate; Formate; D-Fructose; D-Galactose; galactitol; D-Glucosamine; gamma-butyrobetaine; glycolaldehyde; glycocholate; D-glucose; L-glutamine; L-glutamate; Glycine; Glycyl-L-asparagine; Glycyl-L-aspartate; glycine betaine; Gly-Cys; Glycyl-L-glutamine; Glycyl-L-glutamate; Glycylleucine; Glycyl-L-methionine; Glycylphenylalanine; Glycylproline; Glycyl-L-tyrosine; Guanine; proton; Water; Hydrogen sulfide; hexanesulfonate; Hg2+; L-histidine; L-isoleucine; Chicory inulin; Isethionic acid; potassium; Kestose (2 fru, 1 glc inulin-type fructo-oligosaccharide); Kestopentaose (4 fru, 1 glc inulin-type fructo-oligosaccharide); Kestotetraose (3 fru, 1 glc inulin-type fructo-oligosaccharide); L-lactate; Lactose; L-leucine; L-lysine; Maltose; Maltohexaose; maltotriose; D-Mannose; mannotriose (beta-1,4); Melibiose; D-Methionine; L-methionine; L-methionyl-L-alanine; L-methionine-R-sulfoxide; L-Methionine Sulfoxide; magnesium; Mn2+; D-Mannitol; 3-(n-Morpholino)Propanesulfonic Acid; methanesulfonate; Nicotinate; Nicotinamide; Nitrosochloramphenicol; Ammonium; NMN; Nitrazepam, Benzalin, Neozepam; O2; Lead; L-phenylalanine; Protoheme; hydrogenphosphate; Pimelate; (R)-Pantothenate; L-proline; Putrescine; Pyridoxamine; Pyridoxine; Ubiquinone-8; Raffinose; Riboflavin; Salicin; D-glucitol; L-serine; sulfate; Spermidine; starch, structure 1 (1,6-{7[1,4-Glc], 4[1,4-Glc]}); starch, structure 2 (1,6-{2[1,4-Glc], [1,4-Glc]}); Stachyose; Succinate; Sucrose; sulfoacetate; Taurine; taurocholate; taurochenodeoxycholate; Taurodeoxycholic acid.
Boundary reactions, extracellular space, both ways: Thiamin; L-threonine; Trehalose; L-tryptophan; L-tyrosine; uracil; L-valine; xylitol; Zinc.

Genes: SMU26_RS03865, WP_042899453.1, SMU26_RS07345, SMU26_RS04230, WP_002273112.1, SMU26_RS08780, SMU26_RS09195, WP_042899448.1, SMU26_RS05555, WP_002263167.1, SMU26_RS05325, dnaA, SMU26_RS00495, SMU26_RS03360, SMU26_RS03720, SMU26_RS00890, SMU26_RS07600, SMU26_RS04720, WP_002263999.1, I6L88_RS00510, WP_002266856.1, SMU26_RS02725, SMU26_RS08800, SMU26_RS08475, SMU26_RS08395, SMU26_RS04045, SMU26_RS01530, SMU26_RS00500, WP_002262562.1, SMU26_RS02720, SMU26_RS03475, SMU26_RS03210, SMU26_RS04820, SMU26_RS03880, SMU26_RS02165, SMU26_RS02080, SMU26_RS08205, SMU26_RS00820, SMU26_RS03955, SMU26_RS02115, SMU26_RS00815, SMU26_RS05570, SMU26_RS02060, SMU26_RS02040, SMU26_RS06445, SMU26_RS04430, SMU26_RS09510, SMU26_RS04425, SMU26_RS02095, SMU26_RS06295, SMU26_RS02045, SMU26_RS02050, SMU26_RS02155, SMU26_RS08195, SMU26_RS03950, SMU26_RS02125, SMU26_RS05405, SMU26_RS04620, SMU26_RS02085, SMU26_RS04725, SMU26_RS05050, SMU26_RS07410, SMU26_RS02070, SMU26_RS01245, SMU26_RS02090, SMU26_RS00665, SMU26_RS09585, SMU26_RS03870, SMU26_RS02150, SMU26_RS02105, SMU26_RS02120, SMU26_RS02030, SMU26_RS00580, SMU26_RS00805, SMU26_RS01540, SMU26_RS04815, SMU26_RS00435, SMU26_RS02025, SMU26_RS01290, SMU26_RS08995, SMU26_RS09015, SMU26_RS02065, SMU26_RS00895, WP_002272851.1, SMU26_RS09100, SMU26_RS04525, SMU26_RS00680, SMU26_RS01995, SMU26_RS05425, SMU26_RS02055, SMU26_RS02100, SMU26_RS08200, SMU26_RS02110, SMU26_RS04150, SMU26_RS05280, SMU26_RS03080, SMU26_RS08190, SMU26_RS02035, WP_002272831.1, SMU26_RS00545, SMU26_RS02145, SMU26_RS05230, SMU26_RS03085, SMU26_RS05045, SMU26_RS02075, SMU26_RS05435, SMU26_RS05760, SMU26_RS00800, SMU26_RS04175, SMU26_RS01635, SMU26_RS04715, SMU26_RS01730, SMU26_RS06430, SMU26_RS06435, WP_002262511.1, SMU26_RS04545, SMU26_RS02160, SMU26_RS05550, SMU26_RS03860, WP_002273076.1, SMU26_RS06310, SMU26_RS03850, SMU26_RS02295, SMU26_RS03845

Subsystem: Exchange/demand reaction